Arginine and proline metabolism in Yarrowia lipolytica CLIB122
Subsystem of blankName (bioengtaltech/eciYali5-GEM), a genome-scale metabolic model of Yarrowia lipolytica CLIB122. It holds 28 reactions and 25 genes.

1. spermine synthase (1002)
   S-adenosylmethioninamine + spermidine => H+_p+1 + 5'-S-methyl-5'-thioadenosine + spermine  (cytoplasm)
   Genes: YALI0E04763g or YALI0E33143g

2. L-glutamate 5-semialdehyde dehydratase (1887)
   L-glutamic 5-semialdehyde <=> H+_p+1 + H2O + 1-pyrroline-5-carboxylate  (cytoplasm)

3. allophanate hydrolase (191)
   3 H+_p+1 + urea-1-carboxylic acid + H2O => 2 ammonium + 2 CO2  (cytoplasm)
   Genes: YALI0B14619g or YALI0E07271g or YALI0E35156g

4. argininosuccinate synthase (208)
   ATP + L-aspartate + L-citrulline <=> H+_p+1 + diphosphate + (N(omega)-L-arginino)succinic acid + AMP  (cytoplasm)
   Genes: YALIUNK2

5. glutamate-5-semialdehyde dehydrogenase (473)
   H+_p+1 + NADPH + L-gamma-glutamyl phosphate => phosphate + NADP(+) + L-glutamic 5-semialdehyde  (cytoplasm)
   Genes: YALI0E30481g

6. L-Glutamate 5-semialdehyde:NAD+ oxidoreductase (R00245)
   NAD + H2O + L-glutamic 5-semialdehyde <=> H+_p+1 + NADH + L-glutamate  (cytoplasm)
   Genes: YALI0B09647g

7. L-hydroxyproline reductase (NADP) (687)
   2 H+_p+1 + NADPH + 1-pyrroline-3-hydroxy-5-carboxylic acid => NADP(+) + L-proline  (cytoplasm)
   Genes: YALI0B14399g

8. ornithine decarboxylase (817)
   H+_p+1 + ornithine => CO2 + putrescine  (cytoplasm)
   Genes: YALI0B11330g

9. pyrroline-5-carboxylate reductase (957)
   2 H+_p+1 + NADPH + 1-pyrroline-5-carboxylate => NADP(+) + L-proline  (cytoplasm)
   Genes: YALI0B14399g

10. glutamate 5-kinase (468)
   ATP + L-glutamate => ADP + L-gamma-glutamyl phosphate  (cytoplasm)
   Genes: YALI0A19206g

11. argininosuccinate lyase (207)
   (N(omega)-L-arginino)succinic acid <=> fumarate + L-arginine  (cytoplasm)
   Genes: YALI0D26367g

12. arginase (206)
   L-arginine + H2O => urea + ornithine  (cytoplasm)
   Genes: YALI0E07535g

13. urea carboxylase (1075)
   ATP + bicarbonate + urea => H+_p+1 + ADP + urea-1-carboxylic acid + phosphate  (cytoplasm)
   Genes: YALI0B14619g or YALI0E07271g or YALI0E35156g

14. ornithine carbamoyltransferase (816)
   ornithine + carbamoyl phosphate => H+_p+1 + L-citrulline + phosphate  (cytoplasm)
   Genes: YALI0D14894g

15. ornithine transaminase (819)
   ornithine + 2-oxoglutarate => L-glutamate + L-glutamic 5-semialdehyde  (cytoplasm)
   Genes: YALI0C04433g

16. amidase (199)
   4-guanidinobutanamide + H2O => 4-guanidinobutanoic acid + ammonium  (cytoplasm)
   Genes: YALI0F23441g

17. Aminobutyraldehyde dehydrogenase (201)
   H2O + NAD + 4-aminobutanal => 2 H+_p+1 + NADH + gamma-aminobutyrate  (mitochondrion)
   Genes: YALI0D07942g or YALI0F04444g

18. L-4-hydroxyglutamate semialdehyde dehydrogenase (673)
   H2O + NAD + L-4-hydroxyglutamic semialdehyde <=> 2 H+_p+1 + NADH + erythro-4-hydroxy-L-glutamic acid  (mitochondrion)
   Genes: YALI0B09647g

19. N-acetyl-g-glutamyl-phosphate reductase (759)
   NADPH + N-acetyl-L-gamma-glutamyl phosphate + H+_p+1 => NADP(+) + 2-acetamido-5-oxopentanoate + phosphate  (mitochondrion)
   Genes: YALI0B17666g

20. acteylornithine transaminase (118)
   2-acetamido-5-oxopentanoate + L-glutamate => 2-oxoglutarate + N(2)-acetyl-L-ornithine  (mitochondrion)
   Genes: YALI0D22847g

21. L-erythro-4-hydroxyglutamate:2-oxoglutarate aminotransferase (682)
   2-oxoglutarate + erythro-4-hydroxy-L-glutamic acid => L-glutamate + 4-hydroxy-2-oxoglutarate  (mitochondrion)
   Genes: YALI0B02178g or YALI0F29337g

22. N-acteylglutamate synthase (761)
   L-glutamate + acetyl-CoA => N-acetyl-L-glutamate + H+_p+1 + CoA  (mitochondrion)
   Genes: YALI0B16390g or YALI0E13057g

23. acetylglutamate kinase (115)
   N-acetyl-L-glutamate + ATP => ADP + N-acetyl-L-gamma-glutamyl phosphate  (mitochondrion)
   Genes: YALI0B17666g

24. ornithine transacetylase (818)
   N(2)-acetyl-L-ornithine + L-glutamate => N-acetyl-L-glutamate + ornithine  (mitochondrion)
   Genes: YALI0E13057g

25. L-1-pyrroline-3-hydroxy-5-carboxylate dehydrogenase (672)
   2 H2O + NAD + 1-pyrroline-3-hydroxy-5-carboxylic acid => H+_p+1 + NADH + erythro-4-hydroxy-L-glutamic acid  (mitochondrion)
   Genes: YALI0B09647g

26. L-erythro-4-hydroxyglutamate:2-oxoglutarate aminotransferase (681)
   2-oxoglutarate + erythro-4-hydroxy-L-glutamic acid => L-glutamate + 4-hydroxy-2-oxoglutarate  (cytoplasm)
   Genes: YALI0B02178g or YALI0F29337g

27. L-erythro-4-hydroxyglutamate:2-oxoglutarate aminotransferase (683)
   2-oxoglutarate + erythro-4-hydroxy-L-glutamic acid => L-glutamate + 4-hydroxy-2-oxoglutarate  (peroxisome)
   Genes: YALI0B02178g or YALI0F29337g

28. proline oxidase (NAD) (940)
   FAD + L-proline => 1-pyrroline-5-carboxylate + FADH2  (mitochondrion)
   Genes: YALI0B09625g

Genes: YALI0E04763g, YALI0E33143g, YALI0B14619g, YALI0E07271g, YALI0E35156g, YALI0B17666g, YALI0D22847g, YALI0F23441g, YALI0D07942g, YALI0F04444g, YALI0E07535g, YALI0D26367g, YALIUNK2, YALI0A19206g, YALI0E30481g, YALI0B09647g, YALI0B02178g, YALI0F29337g, YALI0B14399g, YALI0B16390g, YALI0E13057g, YALI0D14894g, YALI0B11330g, YALI0C04433g, YALI0B09625g